A KEGG organism pathway
Organism: Oxalobacter aliiformigenes (Prokaryotes > Bacteria > Betaproteobacteria > Oxalobacter) (part 1 of 2)
Genes are placed on KEGG's reference pathway by orthology. The organism may not use every step.

Reaction sequence 1:
1) Pyruvate <=> (S)-2-Acetolactate. (S)-2-Acetolactate + CO2 <=> 2 Pyruvate (R00226, EC 2.2.1.6). Catalysed by acetolactate synthase I/II/III large subunit: NB647_02700, NB647_09920; acetolactate synthase I/III small subunit: ilvN (NB647_09925).
2) (S)-2-Acetolactate <=> 3-Hydroxy-3-methyl-2-oxobutanoic acid (R05071, EC 1.1.1.86). Catalysed by ketol-acid reductoisomerase: ilvC (NB647_09930).
3) 3-Hydroxy-3-methyl-2-oxobutanoic acid <=> (R)-2,3-Dihydroxy-3-methylbutanoate. (R)-2,3-Dihydroxy-3-methylbutanoate + NADP+ <=> 3-Hydroxy-3-methyl-2-oxobutanoic acid + NADPH + H+ (R04440, EC 1.1.1.86). Catalysed by ketol-acid reductoisomerase: ilvC.
  Alternative to steps 2-3: (S)-2-Acetolactate => (R)-2,3-Dihydroxy-3-methylbutanoate. (R)-2,3-Dihydroxy-3-methylbutanoate + NADP+ <=> (S)-2-Acetolactate + NADPH + H+ (R04439, EC 1.1.1.86). Catalysed by ketol-acid reductoisomerase: ilvC.
4) (R)-2,3-Dihydroxy-3-methylbutanoate <=> 3-Methyl-2-oxobutanoic acid. (R)-2,3-Dihydroxy-3-methylbutanoate <=> 3-Methyl-2-oxobutanoic acid + H2O (R04441, EC 4.2.1.9). Catalysed by dihydroxy-acid dehydratase: ilvD (NB647_10300).
5) 3-Methyl-2-oxobutanoic acid <=> L-Valine. L-Valine + 2-Oxoglutarate <=> 3-Methyl-2-oxobutanoic acid + L-Glutamate (R01214, EC 2.6.1.42). Catalysed by branched-chain amino acid aminotransferase: NB647_08275.
6) New starting compound: 2-Oxobutanoate <=> (S)-2-Aceto-2-hydroxybutanoate. Pyruvate + 2-Oxobutanoate <=> (S)-2-Aceto-2-hydroxybutanoate + CO2 (R08648, EC 2.2.1.6). Catalysed by acetolactate synthase I/II/III large subunit: NB647_02700, NB647_09920; acetolactate synthase I/III small subunit: ilvN.
7) (S)-2-Aceto-2-hydroxybutanoate <=> (R)-3-Hydroxy-3-methyl-2-oxopentanoate (R05069, EC 1.1.1.86). Catalysed by ketol-acid reductoisomerase: ilvC.
8) (R)-3-Hydroxy-3-methyl-2-oxopentanoate <=> (R)-2,3-Dihydroxy-3-methylpentanoate. (R)-2,3-Dihydroxy-3-methylpentanoate + NADP+ <=> (R)-3-Hydroxy-3-methyl-2-oxopentanoate + NADPH + H+ (R05068, EC 1.1.1.86). Catalysed by ketol-acid reductoisomerase: ilvC.
9) (R)-2,3-Dihydroxy-3-methylpentanoate <=> (S)-3-Methyl-2-oxopentanoic acid. (R)-2,3-Dihydroxy-3-methylpentanoate <=> (S)-3-Methyl-2-oxopentanoic acid + H2O (R05070, EC 4.2.1.9). Catalysed by dihydroxy-acid dehydratase: ilvD.
10) (S)-3-Methyl-2-oxopentanoic acid <=> L-Isoleucine. L-Isoleucine + 2-Oxoglutarate <=> (S)-3-Methyl-2-oxopentanoic acid + L-Glutamate (R02199, EC 2.6.1.42). Catalysed by branched-chain amino acid aminotransferase: NB647_08275.

Reaction sequence 2:
1) Phosphoenolpyruvate + D-Erythrose 4-phosphate <=> 2-Dehydro-3-deoxy-D-arabino-heptonate 7-phosphate. Phosphoenolpyruvate + D-Erythrose 4-phosphate + H2O <=> 2-Dehydro-3-deoxy-D-arabino-heptonate 7-phosphate + Orthophosphate (R01826, EC 2.5.1.54). Catalysed by 3-deoxy-7-phosphoheptulonate synthase: aroG (NB647_01735).
2) 2-Dehydro-3-deoxy-D-arabino-heptonate 7-phosphate <=> 3-Dehydroquinate. 2-Dehydro-3-deoxy-D-arabino-heptonate 7-phosphate <=> 3-Dehydroquinate + Orthophosphate (R03083, EC 4.2.3.4). Catalysed by shikimate kinase / 3-dehydroquinate synthase: aroKB (NB647_10335).
3) 3-Dehydroquinate <=> 3-Dehydroshikimate. 3-Dehydroquinate <=> 3-Dehydroshikimate + H2O (R03084, EC 4.2.1.10). Catalysed by 3-dehydroquinate dehydratase II: aroQ (NB647_02260).
4) 3-Dehydroshikimate <=> Shikimate. Shikimate + NADP+ <=> 3-Dehydroshikimate + NADPH + H+ (R02413, EC 1.1.1.25). Catalysed by shikimate dehydrogenase: aroE (NB647_02290).
5) Shikimate <=> Shikimate 3-phosphate. ATP + Shikimate <=> ADP + Shikimate 3-phosphate (R02412, EC 2.7.1.71). Catalysed by shikimate kinase / 3-dehydroquinate synthase: aroKB.
6) Shikimate 3-phosphate <=> 5-O-(1-Carboxyvinyl)-3-phosphoshikimate. Phosphoenolpyruvate + Shikimate 3-phosphate <=> Orthophosphate + 5-O-(1-Carboxyvinyl)-3-phosphoshikimate (R03460, EC 2.5.1.19). Catalysed by 3-phosphoshikimate 1-carboxyvinyltransferase: aroA (NB647_09615).
7) 5-O-(1-Carboxyvinyl)-3-phosphoshikimate <=> Chorismate. 5-O-(1-Carboxyvinyl)-3-phosphoshikimate <=> Chorismate + Orthophosphate (R01714, EC 4.2.3.5). Catalysed by chorismate synthase: aroC (NB647_03245).

Reaction sequence 3:
1) Chorismate <=> Anthranilate. Chorismate + Ammonia <=> Anthranilate + Pyruvate + H2O (R00985, EC 4.1.3.27). Catalysed by anthranilate synthase component I: trpE (NB647_02155); anthranilate synthase component II: NB647_01225. Alternatively: Chorismate + L-Glutamine <=> Anthranilate + Pyruvate + L-Glutamate (R00986, EC 4.1.3.27). Catalysed by anthranilate synthase component I: trpE; anthranilate synthase component II: NB647_01225.
2) Anthranilate <=> N-(5-Phospho-D-ribosyl)anthranilate. N-(5-Phospho-D-ribosyl)anthranilate + Diphosphate <=> Anthranilate + 5-Phospho-alpha-D-ribose 1-diphosphate (R01073, EC 2.4.2.18). Catalysed by anthranilate phosphoribosyltransferase: trpD (NB647_01230).
3) N-(5-Phospho-D-ribosyl)anthranilate <=> 1-(2-Carboxyphenylamino)-1-deoxy-D-ribulose 5-phosphate (R03509, EC 5.3.1.24). Catalysed by phosphoribosylanthranilate isomerase: NB647_03290.
4) 1-(2-Carboxyphenylamino)-1-deoxy-D-ribulose 5-phosphate <=> Indoleglycerol phosphate. 1-(2-Carboxyphenylamino)-1-deoxy-D-ribulose 5-phosphate <=> Indoleglycerol phosphate + CO2 + H2O (R03508, EC 4.1.1.48). Catalysed by indole-3-glycerol phosphate synthase: trpC (NB647_01235).
5) Indoleglycerol phosphate <=> L-Tryptophan. L-Serine + Indoleglycerol phosphate <=> L-Tryptophan + D-Glyceraldehyde 3-phosphate + H2O (R02722, EC 4.2.1.20). Catalysed by tryptophan synthase alpha chain: trpA (NB647_03300); tryptophan synthase beta chain: trpB (NB647_01655).

Reaction sequence 4:
1) L-Aspartate <=> 4-Phospho-L-aspartate. ATP + L-Aspartate <=> ADP + 4-Phospho-L-aspartate (R00480, EC 2.7.2.4). Catalysed by aspartate kinase: NB647_09355.
2) 4-Phospho-L-aspartate <=> L-Aspartate 4-semialdehyde. L-Aspartate 4-semialdehyde + Orthophosphate + NADP+ <=> 4-Phospho-L-aspartate + NADPH + H+ (R02291, EC 1.2.1.11). Catalysed by aspartate-semialdehyde dehydrogenase: asd (NB647_03275).
3) L-Aspartate 4-semialdehyde <=> L-Homoserine. L-Homoserine + NAD+ <=> L-Aspartate 4-semialdehyde + NADH + H+ (R01773, EC 1.1.1.3). Catalysed by homoserine dehydrogenase: NB647_07775. Alternatively: L-Homoserine + NADP+ <=> L-Aspartate 4-semialdehyde + NADPH + H+ (R01775, EC 1.1.1.3). Catalysed by homoserine dehydrogenase: NB647_07775.
4) L-Homoserine <=> O-Phospho-L-homoserine. ATP + L-Homoserine <=> ADP + O-Phospho-L-homoserine (R01771, EC 2.7.1.39). Catalysed by homoserine kinase type II: NB647_01055.
5) O-Phospho-L-homoserine <=> L-Threonine. O-Phospho-L-homoserine + H2O <=> L-Threonine + Orthophosphate (R01466, EC 4.2.3.1). Catalysed by threonine synthase: thrC (NB647_07905).

Reaction sequence 5:
1) L-Valine <=> 3-Methyl-2-oxobutanoic acid. Reaction R01214 (NB647_08275), as in step 5 of reaction sequence 1.
2) 3-Methyl-2-oxobutanoic acid <=> 2-Dehydropantoate. 5,10-Methylenetetrahydrofolate + 3-Methyl-2-oxobutanoic acid + H2O <=> Tetrahydrofolate + 2-Dehydropantoate (R01226, EC 2.1.2.11). Catalysed by 3-methyl-2-oxobutanoate hydroxymethyltransferase: panB (NB647_02540).
3) 2-Dehydropantoate <=> (R)-Pantoate. (R)-Pantoate + NADP+ <=> 2-Dehydropantoate + NADPH + H+ (R02472, EC 1.1.1.169). Catalysed by 2-dehydropantoate 2-reductase: NB647_00810, NB647_02450, NB647_09170.
4) New starting compound: L-Aspartate <=> beta-Alanine. L-Aspartate <=> beta-Alanine + CO2 (R00489, EC 4.1.1.11, 4.1.1.15). Catalysed by aspartate 1-decarboxylase: NB647_02410; glutamate decarboxylase: NB647_08740.
5) (R)-Pantoate + beta-Alanine <=> Pantothenate. ATP + (R)-Pantoate + beta-Alanine <=> AMP + Diphosphate + Pantothenate (R02473, EC 6.3.2.1). Catalysed by pantoate--beta-alanine ligase: panC (NB647_03730).

Reaction sequence 6:
1) 3-Methyl-2-oxobutanoic acid + Acetyl-CoA <=> alpha-Isopropylmalate. alpha-Isopropylmalate + CoA <=> Acetyl-CoA + 3-Methyl-2-oxobutanoic acid + H2O (R01213, EC 2.3.3.13). Catalysed by 2-isopropylmalate synthase: NB647_09475.
2) alpha-Isopropylmalate <=> (2R,3S)-3-Isopropylmalate. alpha-Isopropylmalate <=> 2-Isopropylmaleate + H2O (R03968, EC 4.2.1.33). Catalysed by 3-isopropylmalate/(R)-2-methylmalate dehydratase large subunit: leuC (NB647_03255); 3-isopropylmalate/(R)-2-methylmalate dehydratase small subunit: leuD (NB647_03265). Then: (2R,3S)-3-Isopropylmalate <=> 2-Isopropylmaleate + H2O (R04001, EC 4.2.1.33). Catalysed by 3-isopropylmalate/(R)-2-methylmalate dehydratase large subunit: leuC; 3-isopropylmalate/(R)-2-methylmalate dehydratase small subunit: leuD.
3) (2R,3S)-3-Isopropylmalate => 4-Methyl-2-oxopentanoate. (2R,3S)-3-Isopropylmalate + NAD+ <=> (2S)-2-Isopropyl-3-oxosuccinate + NADH + H+ (R04426, EC 1.1.1.85). Catalysed by 3-isopropylmalate dehydrogenase: leuB (NB647_03270). Then: 4-Methyl-2-oxopentanoate + CO2 <=> (2S)-2-Isopropyl-3-oxosuccinate (R01652). Non-enzymatic.

Reaction sequence 7:
1) D-Glucose 1-phosphate <=> dTDP-glucose. dTTP + D-Glucose 1-phosphate <=> Diphosphate + dTDP-glucose (R02328, EC 2.7.7.24). Catalysed by glucose-1-phosphate thymidylyltransferase: rfbA (NB647_07580).
2) dTDP-glucose <=> dTDP-4-oxo-6-deoxy-D-glucose. dTDP-glucose <=> dTDP-4-oxo-6-deoxy-D-glucose + H2O (R06513, EC 4.2.1.46). Catalysed by dTDP-glucose 4,6-dehydratase: rfbB (NB647_07565).
3) dTDP-4-oxo-6-deoxy-D-glucose <=> dTDP-4-dehydro-beta-L-rhamnose (R06514, EC 5.1.3.13). Catalysed by dTDP-4-dehydrorhamnose 3,5-epimerase: NB647_06120, rfbC (NB647_07575).
4) dTDP-4-dehydro-beta-L-rhamnose <=> dTDP-L-rhamnose. dTDP-L-rhamnose + NADP+ <=> dTDP-4-dehydro-beta-L-rhamnose + NADPH + H+ (R02777, EC 1.1.1.133). Catalysed by dTDP-4-dehydrorhamnose reductase: rfbD (NB647_07570).

Reaction sequence 8:
1) Chorismate <=> Prephenate (R01715, EC 5.4.99.5). Catalysed by chorismate mutase / prephenate dehydratase: pheA (NB647_09630).
2) Prephenate <=> Phenylpyruvate. Prephenate <=> Phenylpyruvate + H2O + CO2 (R01373, EC 4.2.1.51). Catalysed by chorismate mutase / prephenate dehydratase: pheA.
3) Phenylpyruvate <=> L-Phenylalanine. L-Phenylalanine + 2-Oxoglutarate <=> Phenylpyruvate + L-Glutamate (R00694, EC 2.6.1.57, 2.6.1.9). Catalysed by histidinol-phosphate aminotransferase: hisC (NB647_00665), hisC (NB647_09625); aromatic-amino-acid transaminase: NB647_07635.

Reaction sequence 9:
1) L-Serine <=> O-Acetyl-L-serine. L-Serine + Acetyl-CoA <=> O-Acetyl-L-serine + CoA (R00586, EC 2.3.1.30). Catalysed by serine O-acetyltransferase: cysE (NB647_09410).
2) O-Acetyl-L-serine + Hydrogen sulfide <=> L-Cysteine. O-Acetyl-L-serine + Hydrogen sulfide <=> L-Cysteine + Acetate (R00897, EC 2.5.1.47). Catalysed by cysteine synthase: cysK (NB647_04775).

Reaction sequence 10 (genes listed for only part of it):
1) 5-Phospho-alpha-D-ribose 1-diphosphate <=> 1-(5-Phospho-D-ribosyl)-ATP. 1-(5-Phospho-D-ribosyl)-ATP + Diphosphate <=> ATP + 5-Phospho-alpha-D-ribose 1-diphosphate (R01071, EC 2.4.2.17). Catalysed by ATP phosphoribosyltransferase: hisG (NB647_00655); ATP phosphoribosyltransferase regulatory subunit: NB647_09020.
2) 1-(5-Phospho-D-ribosyl)-ATP <=> Phosphoribosyl-AMP. 1-(5-Phospho-D-ribosyl)-ATP + H2O <=> Phosphoribosyl-AMP + Diphosphate (R04035, EC 3.6.1.31). Catalysed by phosphoribosyl-ATP pyrophosphohydrolase: NB647_00695.
3) Phosphoribosyl-AMP <=> 5-(5-Phospho-D-ribosylaminoformimino)-1-(5-phosphoribosyl)-imidazole-4-carboxamide. Phosphoribosyl-AMP + H2O <=> 5-(5-Phospho-D-ribosylaminoformimino)-1-(5-phosphoribosyl)-imidazole-4-carboxamide (R04037, EC 3.5.4.19). Catalysed by phosphoribosyl-AMP cyclohydrolase: hisI (NB647_00690).
4) 5-(5-Phospho-D-ribosylaminoformimino)-1-(5-phosphoribosyl)-imidazole-4-carboxamide <=> N-(5'-Phospho-D-1'-ribulosylformimino)-5-amino-1-(5''-phospho-D-ribosyl)-4-imidazolecarboxamide (R04640, EC 5.3.1.16). Catalysed by phosphoribosylformimino-5-aminoimidazole carboxamide ribotide isomerase: hisA (NB647_00680).
5) N-(5'-Phospho-D-1'-ribulosylformimino)-5-amino-1-(5''-phospho-D-ribosyl)-4-imidazolecarboxamide <=> D-erythro-1-(Imidazol-4-yl)glycerol 3-phosphate. N-(5'-Phospho-D-1'-ribulosylformimino)-5-amino-1-(5''-phospho-D-ribosyl)-4-imidazolecarboxamide + L-Glutamine <=> D-erythro-1-(Imidazol-4-yl)glycerol 3-phosphate + 1-(5'-Phosphoribosyl)-5-amino-4-imidazolecarboxamide + L-Glutamate (R04558, EC 4.3.2.10). Catalysed by imidazole glycerol-phosphate synthase subunit HisF: hisF (NB647_00685); imidazole glycerol-phosphate synthase subunit HisH: hisH (NB647_00675).
6) D-erythro-1-(Imidazol-4-yl)glycerol 3-phosphate <=> 3-(Imidazol-4-yl)-2-oxopropyl phosphate. D-erythro-1-(Imidazol-4-yl)glycerol 3-phosphate <=> 3-(Imidazol-4-yl)-2-oxopropyl phosphate + H2O (R03457, EC 4.2.1.19). Catalysed by imidazoleglycerol-phosphate dehydratase: hisB (NB647_00670).
7) 3-(Imidazol-4-yl)-2-oxopropyl phosphate <=> L-Histidinol phosphate. L-Histidinol phosphate + 2-Oxoglutarate <=> 3-(Imidazol-4-yl)-2-oxopropyl phosphate + L-Glutamate (R03243, EC 2.6.1.9). Catalysed by histidinol-phosphate aminotransferase: hisC.
8) L-Histidinol phosphate <=> L-Histidinol. Reaction R03013. No gene is listed for this step.
9) L-Histidinol <=> L-Histidinal. L-Histidinol + NAD+ <=> L-Histidinal + NADH + H+ (R03012, EC 1.1.1.23). Catalysed by histidinol dehydrogenase: hisD (NB647_00660).
10) L-Histidinal <=> L-Histidine. L-Histidinal + H2O + NAD+ <=> L-Histidine + NADH + H+ (R01163, EC 1.1.1.23). Catalysed by histidinol dehydrogenase: hisD.

Reaction sequence 11 (genes listed for only part of it):
1) GTP <=> 2,5-Diamino-6-(5-phospho-D-ribosylamino)pyrimidin-4(3H)-one. GTP + 4 H2O <=> Formate + 2,5-Diamino-6-(5-phospho-D-ribosylamino)pyrimidin-4(3H)-one + 2 Orthophosphate (R00425, EC 3.5.4.25). Catalysed by 3,4-dihydroxy 2-butanone 4-phosphate synthase / GTP cyclohydrolase II: ribBA (NB647_01495).
2) 2,5-Diamino-6-(5-phospho-D-ribosylamino)pyrimidin-4(3H)-one <=> 5-Amino-6-(5'-phosphoribosylamino)uracil. 2,5-Diamino-6-(5-phospho-D-ribosylamino)pyrimidin-4(3H)-one + H2O <=> 5-Amino-6-(5'-phosphoribosylamino)uracil + Ammonia (R03459, EC 3.5.4.26). Catalysed by diaminohydroxyphosphoribosylaminopyrimidine deaminase / 5-amino-6-(5-phosphoribosylamino)uracil reductase: ribD (NB647_01330).
3) 5-Amino-6-(5'-phosphoribosylamino)uracil <=> 5-Amino-6-(5'-phospho-D-ribitylamino)uracil. 5-Amino-6-(5'-phospho-D-ribitylamino)uracil + NADP+ <=> 5-Amino-6-(5'-phosphoribosylamino)uracil + NADPH + H+ (R03458, EC 1.1.1.193). Catalysed by diaminohydroxyphosphoribosylaminopyrimidine deaminase / 5-amino-6-(5-phosphoribosylamino)uracil reductase: ribD.
4) 5-Amino-6-(5'-phospho-D-ribitylamino)uracil <=> 5-Amino-6-(1-D-ribitylamino)uracil. Reaction R07280. No gene is listed for this step.
5) New starting compound: D-Ribulose 5-phosphate <=> L-3,4-Dihydroxybutan-2-one 4-phosphate. D-Ribulose 5-phosphate <=> L-3,4-Dihydroxybutan-2-one 4-phosphate + Formate (R07281, EC 4.1.99.12). Catalysed by 3,4-dihydroxy 2-butanone 4-phosphate synthase: ribB (NB647_05915); 3,4-dihydroxy 2-butanone 4-phosphate synthase / GTP cyclohydrolase II: ribBA.
6) 5-Amino-6-(1-D-ribitylamino)uracil + L-3,4-Dihydroxybutan-2-one 4-phosphate <=> 6,7-Dimethyl-8-(D-ribityl)lumazine. 5-Amino-6-(1-D-ribitylamino)uracil + L-3,4-Dihydroxybutan-2-one 4-phosphate <=> 6,7-Dimethyl-8-(D-ribityl)lumazine + 2 H2O + Orthophosphate (R04457, EC 2.5.1.78). Catalysed by 6,7-dimethyl-8-ribityllumazine synthase: ribH (NB647_01490).
7) 6,7-Dimethyl-8-(D-ribityl)lumazine <=> Riboflavin. 2 6,7-Dimethyl-8-(D-ribityl)lumazine <=> Riboflavin + 5-Amino-6-(1-D-ribitylamino)uracil (R00066, EC 2.5.1.9). Catalysed by riboflavin synthase: NB647_01335.
8) Riboflavin <=> FMN. ATP + Riboflavin <=> ADP + FMN (R00549, EC 2.7.1.26). Catalysed by riboflavin kinase / FMN adenylyltransferase: NB647_09780.
9) FMN <=> FAD. ATP + FMN <=> Diphosphate + FAD (R00161, EC 2.7.7.2). Catalysed by riboflavin kinase / FMN adenylyltransferase: NB647_09780.

Reaction sequence 12 (genes listed for only part of it):
1) L-Aspartate <=> 4-Phospho-L-aspartate. Reaction R00480 (NB647_09355), as in step 1 of reaction sequence 4.
2) 4-Phospho-L-aspartate <=> L-Aspartate 4-semialdehyde. Reaction R02291 (asd), as in step 2 of reaction sequence 4.
3) L-Aspartate 4-semialdehyde <=> (2S,4S)-4-Hydroxy-2,3,4,5-tetrahydrodipicolinate. L-Aspartate 4-semialdehyde + Pyruvate <=> (2S,4S)-4-Hydroxy-2,3,4,5-tetrahydrodipicolinate + H2O (R10147, EC 4.3.3.7). Catalysed by 4-hydroxy-tetrahydrodipicolinate synthase: dapA (NB647_03135).
4) (2S,4S)-4-Hydroxy-2,3,4,5-tetrahydrodipicolinate <=> 2,3,4,5-Tetrahydrodipicolinate. 2,3,4,5-Tetrahydrodipicolinate + NAD+ + H2O <=> (2S,4S)-4-Hydroxy-2,3,4,5-tetrahydrodipicolinate + NADH + H+ (R04198, EC 1.17.1.8). Catalysed by 4-hydroxy-tetrahydrodipicolinate reductase: dapB (NB647_00150). Alternatively: 2,3,4,5-Tetrahydrodipicolinate + NADP+ + H2O <=> (2S,4S)-4-Hydroxy-2,3,4,5-tetrahydrodipicolinate + NADPH + H+ (R04199, EC 1.17.1.8). Catalysed by 4-hydroxy-tetrahydrodipicolinate reductase: dapB.
5) 2,3,4,5-Tetrahydrodipicolinate <=> LL-2,6-Diaminoheptanedioate. Reaction R07613. No gene is listed for this step.
6) LL-2,6-Diaminoheptanedioate <=> meso-2,6-Diaminoheptanedioate (R02735, EC 5.1.1.7). Catalysed by diaminopimelate epimerase: dapF (NB647_09670).
7) meso-2,6-Diaminoheptanedioate <=> L-Lysine. meso-2,6-Diaminoheptanedioate <=> L-Lysine + CO2 (R00451, EC 4.1.1.20). Catalysed by diaminopimelate decarboxylase: lysA (NB647_10345).

Reaction sequence 13 (genes listed for only part of it):
1) D-Glyceraldehyde 3-phosphate + Pyruvate <=> 1-Deoxy-D-xylulose 5-phosphate. Pyruvate + D-Glyceraldehyde 3-phosphate <=> 1-Deoxy-D-xylulose 5-phosphate + CO2 (R05636, EC 2.2.1.7). Catalysed by 1-deoxy-D-xylulose-5-phosphate synthase: dxs (NB647_01090).
2) 1-Deoxy-D-xylulose 5-phosphate <=> 2-C-Methyl-D-erythritol 4-phosphate. 2-C-Methyl-D-erythritol 4-phosphate + NADP+ <=> 1-Deoxy-D-xylulose 5-phosphate + NADPH + H+ (R05688, EC 1.1.1.267). Catalysed by 1-deoxy-D-xylulose-5-phosphate reductoisomerase: ispC (NB647_08610).
3) 2-C-Methyl-D-erythritol 4-phosphate <=> 4-(Cytidine 5'-diphospho)-2-C-methyl-D-erythritol. 2-C-Methyl-D-erythritol 4-phosphate + CTP <=> 4-(Cytidine 5'-diphospho)-2-C-methyl-D-erythritol + Diphosphate (R05633, EC 2.7.7.60). Catalysed by 2-C-methyl-D-erythritol 4-phosphate cytidylyltransferase: ispD (NB647_07955).
4) 4-(Cytidine 5'-diphospho)-2-C-methyl-D-erythritol <=> 2-Phospho-4-(cytidine 5'-diphospho)-2-C-methyl-D-erythritol. 4-(Cytidine 5'-diphospho)-2-C-methyl-D-erythritol + ATP <=> 2-Phospho-4-(cytidine 5'-diphospho)-2-C-methyl-D-erythritol + ADP (R05634, EC 2.7.1.148). Catalysed by 4-diphosphocytidyl-2-C-methyl-D-erythritol kinase: ispE (NB647_00340).
5) 2-Phospho-4-(cytidine 5'-diphospho)-2-C-methyl-D-erythritol <=> 2-C-Methyl-D-erythritol 2,4-cyclodiphosphate. Reaction R05637. No gene is listed for this step.
6) 2-C-Methyl-D-erythritol 2,4-cyclodiphosphate <=> 1-Hydroxy-2-methyl-2-butenyl 4-diphosphate. 2-C-Methyl-D-erythritol 2,4-cyclodiphosphate + 2 Reduced ferredoxin <=> 1-Hydroxy-2-methyl-2-butenyl 4-diphosphate + H2O + 2 Oxidized ferredoxin (R08689, EC 1.17.7.1). Catalysed by (E)-4-hydroxy-3-methylbut-2-enyl-diphosphate synthase: ispG (NB647_09070). Alternatively: 1-Hydroxy-2-methyl-2-butenyl 4-diphosphate + H2O + Oxidized flavodoxin <=> 2-C-Methyl-D-erythritol 2,4-cyclodiphosphate + Reduced flavodoxin (R10859, EC 1.17.7.3). Catalysed by (E)-4-hydroxy-3-methylbut-2-enyl-diphosphate synthase: ispG.
7) 1-Hydroxy-2-methyl-2-butenyl 4-diphosphate <=> Isopentenyl diphosphate. 1-Hydroxy-2-methyl-2-butenyl 4-diphosphate + 2 Reduced ferredoxin + 2 H+ <=> Isopentenyl diphosphate + 2 Oxidized ferredoxin + H2O (R05884, EC 1.17.7.4). Catalysed by 4-hydroxy-3-methylbut-2-en-1-yl diphosphate reductase: ispH (NB647_08820).
8) Isopentenyl diphosphate <=> Dimethylallyl diphosphate. Reaction R01123. No gene is listed for this step.

Reaction sequence 14 (genes listed for only part of it):
1) Chorismate <=> 4-Hydroxybenzoate. Reaction R01302. No gene is listed for this step.
2) 4-Hydroxybenzoate + all-trans-Polyprenyl diphosphate <=> 4-Hydroxy-3-polyprenylbenzoate. all-trans-Polyprenyl diphosphate + 4-Hydroxybenzoate <=> 4-Hydroxy-3-polyprenylbenzoate + Diphosphate (R05000, EC 2.5.1.39). Catalysed by 4-hydroxybenzoate polyprenyltransferase: ubiA (NB647_00865).
3) 4-Hydroxy-3-polyprenylbenzoate <=> 2-Polyprenylphenol. 2-Polyprenylphenol + CO2 <=> 4-Hydroxy-3-polyprenylbenzoate (R04985, EC 4.1.1.98). Catalysed by 4-hydroxy-3-polyprenylbenzoate decarboxylase: NB647_02200; flavin prenyltransferase: NB647_00785.
4) 2-Polyprenylphenol <=> 2-Polyprenyl-6-hydroxyphenol. 2-Polyprenylphenol + Prephenate + Acceptor <=> 2-Polyprenyl-6-hydroxyphenol + Phenylpyruvate + CO2 + Reduced acceptor (R13439, EC 1.97.1.15). Catalysed by 2-(all-trans-polyprenyl)phenol 6-hydroxylase (prephenate) UbiU: NB647_07990; 2-(all-trans-polyprenyl)phenol 6-hydroxylase (prephenate) UbiV: NB647_07985.
5) 2-Polyprenyl-6-hydroxyphenol <=> 2-Polyprenyl-6-methoxyphenol. 2-Polyprenyl-6-hydroxyphenol + S-Adenosyl-L-methionine <=> 2-Polyprenyl-6-methoxyphenol + S-Adenosyl-L-homocysteine (R08769, EC 2.1.1.222). Catalysed by 2-polyprenyl-6-hydroxyphenyl methylase / 3-demethylubiquinone-9 3-methyltransferase: ubiG (NB647_09650).
6) 2-Polyprenyl-6-methoxyphenol <=> 2-Methoxy-6-all-trans-polyprenyl-1,4-benzoquinol. 2-Polyprenyl-6-methoxyphenol + Prephenate + Acceptor <=> 2-Methoxy-6-all-trans-polyprenyl-1,4-benzoquinol + Phenylpyruvate + CO2 + Reduced acceptor (R13440, EC 1.97.1.15). Catalysed by 2-(all-trans-polyprenyl)phenol 6-hydroxylase (prephenate) UbiU: NB647_07990; 2-(all-trans-polyprenyl)phenol 6-hydroxylase (prephenate) UbiV: NB647_07985.
7) 2-Methoxy-6-all-trans-polyprenyl-1,4-benzoquinol <=> 5-Methoxy-2-methyl-3-(all-trans-polyprenyl)benzene-1,4-diol. S-Adenosyl-L-methionine + 2-Methoxy-6-all-trans-polyprenyl-1,4-benzoquinol <=> S-Adenosyl-L-homocysteine + 5-Methoxy-2-methyl-3-(all-trans-polyprenyl)benzene-1,4-diol (R09737, EC 2.1.1.201). Catalysed by demethylmenaquinone methyltransferase / 2-methoxy-6-polyprenyl-1,4-benzoquinol methylase: ubiE (NB647_00290).
8) 5-Methoxy-2-methyl-3-(all-trans-polyprenyl)benzene-1,4-diol <=> 3-Demethylubiquinol. 5-Methoxy-2-methyl-3-(all-trans-polyprenyl)benzene-1,4-diol + Prephenate + Acceptor <=> 3-Demethylubiquinol + Phenylpyruvate + CO2 + Reduced acceptor (R13441, EC 1.97.1.15). Catalysed by 2-(all-trans-polyprenyl)phenol 6-hydroxylase (prephenate) UbiU: NB647_07990; 2-(all-trans-polyprenyl)phenol 6-hydroxylase (prephenate) UbiV: NB647_07985.
9) 3-Demethylubiquinol <=> Ubiquinol. S-Adenosyl-L-methionine + 3-Demethylubiquinol <=> S-Adenosyl-L-homocysteine + Ubiquinol (R12657, EC 2.1.1.64). Catalysed by 2-polyprenyl-6-hydroxyphenyl methylase / 3-demethylubiquinone-9 3-methyltransferase: ubiG.

Reaction sequence 15 (genes listed for only part of it):
1) Acetyl-CoA + Oxaloacetate <=> Citrate. Citrate + CoA <=> Acetyl-CoA + H2O + Oxaloacetate (R00351, EC 2.3.3.1). Catalysed by citrate synthase: gltA (NB647_04380).
2) Citrate <=> cis-Aconitate. Citrate <=> cis-Aconitate + H2O (R01325, EC 4.2.1.3). Catalysed by aconitate hydratase A / 2-methylisocitrate dehydratase: acnA (NB647_09180).
3) cis-Aconitate <=> Isocitrate. Isocitrate <=> cis-Aconitate + H2O (R01900, EC 4.2.1.3). Catalysed by aconitate hydratase A / 2-methylisocitrate dehydratase: acnA.
4) Isocitrate <=> Glyoxylate. Reaction R00479. No gene is listed for this step.
5) Acetyl-CoA + Glyoxylate <=> (S)-Malate. (S)-Malate + CoA <=> Acetyl-CoA + H2O + Glyoxylate (R00472, EC 2.3.3.9). Catalysed by malate synthase: NB647_02785.
6) (S)-Malate <=> Oxaloacetate. Reaction R00342. No gene is listed for this step.

Reaction sequence 16 (genes listed for only part of it):
1) D-Glucose 1-phosphate <=> ADP-glucose. ATP + D-Glucose 1-phosphate <=> Diphosphate + ADP-glucose (R00948, EC 2.7.7.27). Catalysed by glucose-1-phosphate adenylyltransferase: glgC (NB647_02980).
2) ADP-glucose <=> Amylose. ADP-glucose + Amylose <=> ADP + Amylose (R02421, EC 2.4.1.21). Catalysed by starch synthase: glgA (NB647_02985).
3) Amylose <=> Starch (R02110, EC 2.4.1.18). Catalysed by 1,4-alpha-glucan branching enzyme: glgB (NB647_02965).
4) Starch <=> Maltodextrin. Starch + n H2O <=> (n+1) Maltodextrin (R11261, EC 3.2.1.68). Catalysed by isoamylase: glgX (NB647_02970).
5) Maltodextrin <=> 1-alpha-D-[(1->4)-alpha-D-Glucosyl](n-1)-alpha-D-glucopyranoside. Reaction R01824. No gene is listed for this step.
6) 1-alpha-D-[(1->4)-alpha-D-Glucosyl](n-1)-alpha-D-glucopyranoside <=> alpha,alpha-Trehalose. Reaction R11256. No gene is listed for this step.

Reaction sequence 17 (genes listed for only part of it):
1) Ammonia <=> L-Glutamine. Reaction R00253. No gene is listed for this step.
2) L-Glutamine <=> Carbamoyl phosphate. 2 ATP + L-Glutamine + HCO3- + H2O <=> 2 ADP + Orthophosphate + L-Glutamate + Carbamoyl phosphate (R00575, EC 6.3.5.5). Catalysed by carbamoyl-phosphate synthase large subunit: carB (NB647_08095); carbamoyl-phosphate synthase small subunit: carA (NB647_08100).
3) Carbamoyl phosphate <=> L-Citrulline. Carbamoyl phosphate + L-Ornithine <=> Orthophosphate + L-Citrulline (R01398, EC 2.1.3.3). Catalysed by ornithine carbamoyltransferase: argF (NB647_01775).
4) L-Citrulline <=> N-(L-Arginino)succinate. ATP + L-Citrulline + L-Aspartate <=> AMP + Diphosphate + N-(L-Arginino)succinate (R01954, EC 6.3.4.5). Catalysed by argininosuccinate synthase: NB647_01770.
5) N-(L-Arginino)succinate <=> L-Arginine. N-(L-Arginino)succinate <=> Fumarate + L-Arginine (R01086, EC 4.3.2.1). Catalysed by argininosuccinate lyase: argH (NB647_10295).
6) L-Arginine <=> CO2 + Ammonia. Reaction R13308. No gene is listed for this step.

Reaction sequence 18 (genes listed for only part of it):
1) Dimethylallyl diphosphate + Isopentenyl diphosphate <=> Geranyl diphosphate. Dimethylallyl diphosphate + Isopentenyl diphosphate <=> Diphosphate + Geranyl diphosphate (R01658, EC 2.5.1.1). Catalysed by farnesyl diphosphate synthase: NB647_01085.
2) Geranyl diphosphate + Isopentenyl diphosphate <=> trans,trans-Farnesyl diphosphate. Geranyl diphosphate + Isopentenyl diphosphate <=> Diphosphate + trans,trans-Farnesyl diphosphate (R02003, EC 2.5.1.10). Catalysed by farnesyl diphosphate synthase: NB647_01085.
3) trans,trans-Farnesyl diphosphate + Isopentenyl diphosphate <=> Geranylgeranyl diphosphate. Reaction R02061. No gene is listed for this step.

Further reactions:
  Geranylgeranyl diphosphate <=> Prephytoene diphosphate. 2 Geranylgeranyl diphosphate <=> Diphosphate + Prephytoene diphosphate (R02065, EC 2.5.1.32). Catalysed by 15-cis-phytoene synthase: hpnD (NB647_06625).
  Prephytoene diphosphate <=> 15-cis-Phytoene. Prephytoene diphosphate <=> Diphosphate + 15-cis-Phytoene (R04218, EC 2.5.1.32). Catalysed by 15-cis-phytoene synthase: hpnD.
  trans-Anhydromevalonate 5-phosphate <=> Isopentenyl phosphate. trans-Anhydromevalonate 5-phosphate <=> Isopentenyl phosphate + CO2 (R12895, EC 4.1.1.126). Catalysed by flavin prenyltransferase: NB647_00785.
  L-Glutamate <=> L-Glutamyl-tRNA(Glu). tRNA(Glu) + L-Glutamate + ATP <=> L-Glutamyl-tRNA(Glu) + Diphosphate + AMP (R05578, EC 6.1.1.17). Catalysed by glutamyl-tRNA synthetase: gltX (NB647_03770).
  2-Phosphoglycolate <=> Glycolate. 2-Phosphoglycolate + H2O <=> Glycolate + Orthophosphate (R01334, EC 3.1.3.18). Catalysed by phosphoglycolate phosphatase: NB647_02160, NB647_06910.
  Glyoxylate + L-Glutamate <=> 2-Oxoglutarate + Glycine. Glycine + 2-Oxoglutarate <=> Glyoxylate + L-Glutamate (R00372, EC 2.6.1.44, 2.6.1.-). Catalysed by alanine-glyoxylate transaminase / serine-glyoxylate transaminase / serine-pyruvate transaminase: NB647_00815, NB647_02445; 2-aminoadipate transaminase: NB647_08280.
  Glycine <=> L-Serine. 5,10-Methylenetetrahydrofolate + Glycine + H2O <=> Tetrahydrofolate + L-Serine (R00945, EC 2.1.2.1). Catalysed by glycine hydroxymethyltransferase: NB647_01325.
  L-Serine + Glyoxylate <=> Hydroxypyruvate + Glycine (R00588, EC 2.6.1.45). Catalysed by alanine-glyoxylate transaminase / serine-glyoxylate transaminase / serine-pyruvate transaminase: NB647_00815, NB647_02445.

This pathway is Biosynthesis of secondary metabolites - Oxalobacter aliiformigenes.
KEGG pathway oal01110
Class: Pathway map
